B_wexlerae (DriesClose/Validation-PaRMMoSaHN): UDP-N-acetylmuramoyl-pentapeptide biosynthesis II (lysine-containing)
Organism: an organism or community that the file does not name
10 reactions and 9 genes.

1. glutamate racemase (rxn00193_c0), EC 5.1.1.3
   L-Glutamate ⇌ D-Glutamate  (cytosol)
   Genes: KMAKEL_07330

2. UDP-N-acetylmuramoyl-L-alanine:D-glutamate ligase(ADP-forming) (rxn02008_c0), EC 6.3.2.9
   ATP + D-Glutamate + UDP-N-acetylmuramoyl-L-alanine → Phosphate + H+ + ADP + UDP-N-acetylmuramoyl-L-alanyl-D-glutamate  (cytosol)
   Genes: KMAKEL_12925

3. UDP-N-acetylmuramoyl-L-alanyl-D-glutamate:L-lysine gamma-ligase (ADP-forming) (rxn02009_c0), EC 6.3.2.7
   ATP + L-Lysine + UDP-N-acetylmuramoyl-L-alanyl-D-glutamate → Phosphate + H+ + ADP + UDP-N-acetylmuramoyl-L-alanyl-D-glutamyl-L-lysine  (cytosol)
   Genes: KMAKEL_12770

4. UDP-N-acetylmuramoyl-L-alanyl-D-glutamyl-L-lysine:alanyl-D-alanine ligase (ADP-forming) (rxn03140_c0), EC 6.3.2.10
   ATP + Ala-Ala + UDP-N-acetylmuramoyl-L-alanyl-D-glutamyl-L-lysine → Phosphate + H+ + ADP + UDP-N-acetylmuramoyl-L-alanyl-D-glutamyl-L-lysyl-D-alanyl-D-alanine  (cytosol)
   Genes: KMAKEL_11520

5. Phosphoenolpyruvate:UDP-N-acetyl-D-glucosamine 1-carboxyvinyl-transferase (rxn00461_c0), EC 2.5.1.7
   Phosphoenolpyruvate + UDP-N-acetylglucosamine → Phosphate + UDP-N-acetylglucosamine enolpyruvate  (cytosol)
   Genes: KMAKEL_07950 or KMAKEL_12935

6. UDP-N-acetylmuramate:NADP+ oxidoreductase (rxn02284_c0), EC 1.3.1.98, 1.1.1.158
   H+ + NADH + UDP-N-acetylglucosamine enolpyruvate → NAD + UDP-MurNAc  (cytosol)
   Genes: KMAKEL_14550

7. UDP-N-acetylmuramate:L-alanine ligase (ADP-forming) (rxn02286_c0), EC 6.3.2.8
   ATP + L-Alanine + UDP-MurNAc → Phosphate + H+ + ADP + UDP-N-acetylmuramoyl-L-alanine  (cytosol)
   Genes: KMAKEL_06425

8. UDP-N-acetylmuramate:NADP+ oxidoreductase (rxn02285_c0), EC 1.3.1.98, 1.1.1.158
   H+ + NADPH + UDP-N-acetylglucosamine enolpyruvate → NADP + UDP-MurNAc  (cytosol)
   Genes: KMAKEL_14550

9. D-AlanineD-Alanine ligase (ADP-forming) (rxn00851_c0), EC 6.3.2.4
   ATP + 2 D-Alanine → Phosphate + H+ + ADP + Ala-Ala  (cytosol)
   Genes: KMAKEL_11515

10. UDP-N-acetylmuramoyl-L-alanyl-D-glutamyl-meso-2,6-diaminoheptanedioate:D-alanyl-D-alanine ligase(ADP-forming) (rxn03164_c0), EC 6.3.2.10
   ATP + Ala-Ala + UDP-N-acetylmuramoyl-L-alanyl-D-gamma-glutamyl-meso-2-6-diaminopimelate → Phosphate + H+ + ADP + UDP-N-acetylmuramoyl-L-alanyl-D-glutamyl-6-carboxy-L-lysyl-D-alanyl- D-alanine  (cytosol)
   Genes: KMAKEL_11520

Genes: KMAKEL_07330, KMAKEL_07950, KMAKEL_12935, KMAKEL_11515, KMAKEL_12925, KMAKEL_12770, KMAKEL_14550, KMAKEL_06425, KMAKEL_11520